One subsystem of Generated from BioCyc Pathway/Genome Database (eriwitt/HelpColForPTools), a genome-scale metabolic model of an organism or community that the file does not name: 6 reactions and 7 genes.

1. Chorismate pyruvate-lyase (amino-accepting), EC 4.1.3.27
   chorismate + L-glutamine -> H+ + anthranilate + L-glutamate + pyruvate  (CCO-CYTOSOL)
   Genes: Swol_0364

2. N-(5-Phospho-D-ribosyl)anthranilate:pyrophosphate, EC 2.4.2.18
   anthranilate + 5-phospho-alpha-D-ribose 1-diphosphate -> N-(5-phosphoribosyl)-anthranilate + diphosphate  (CCO-CYTOSOL)
   Genes: Swol_0358

3. N-(5-Phospho-beta-D-ribosyl)anthranilate ketol-isomerase, EC 5.3.1.24
   N-(5-phosphoribosyl)-anthranilate -> 1-(o-carboxyphenylamino)-1'-deoxyribulose 5'-phosphate  (CCO-CYTOSOL)
   Genes: Swol_0360

4. 1-(2-Carboxyphenylamino)-1-deoxy-D-ribulose-5-phosphate, EC 4.1.1.48
   H+ + 1-(o-carboxyphenylamino)-1'-deoxyribulose 5'-phosphate -> (1S,2R)-1-C-(indol-3-yl)glycerol 3-phosphate + CO2 + H2O  (CCO-CYTOSOL)
   Genes: Swol_0359

5. (1S,2R)-1-C-(indol-3-yl)glycerol 3-phosphate, EC 4.1.2.8
   (1S,2R)-1-C-(indol-3-yl)glycerol 3-phosphate -> indole + D-glyceraldehyde 3-phosphate  (CCO-CYTOSOL)
   Genes: (Swol_0361) or (Swol_0362) or (Swol_0644)

6. L-Serine hydro-lyase (adding indoleglycerol-phosphate), EC 4.2.1.122
   L-serine + indole -> L-tryptophan + H2O  (CCO-CYTOSOL)
   Genes: (Swol_0361) or (Swol_0362) or (Swol_0644)

Subsystem: TRPSYN-PWY, PWY-6629